Galactose metabolism in Escherichia coli P0298942 7
Subsystem of AGORA2 Escherichia coli P0298942 7, a genome-scale metabolic model of Escherichia coli P0298942 7, version 2.01. It holds 11 reactions and 11 genes.

1. galactonate dehydratase, EC 4.2.1.6
   D-Galactonate => 2-Dehydro-3-deoxy-D-galactonate + H2O  (cytosol)
   Genes: ECP02989427_RS19845
   MetaNetX MNXR2500

2. 2-dehydro-3-deoxygalactonokinase, EC 2.7.1.58
   2-Dehydro-3-deoxy-D-galactonate + ATP => 2-Dehydro-3-deoxy-D-galactonate 6-phosphate + ADP + H+  (cytosol)
   Genes: ECP02989427_RS19855
   MetaNetX MNXR33792

3. 2-dehydro-3-deoxy-6-phosphogalactonate aldolase, EC 4.1.2.21
   2-Dehydro-3-deoxy-D-galactonate 6-phosphate <=> Glyceraldehyde 3-phosphate + Pyruvate  (cytosol)
   Genes: ECP02989427_RS19850
   MetaNetX MNXR55208

4. Tagatose-bisphosphate aldolase, EC 4.1.2.40
   D-Tagatose 1,6-biphosphate <=> Dihydroxyacetone phosphate + Glyceraldehyde 3-phosphate  (cytosol)
   Genes: ECP02989427_RS17140
   MetaNetX MNXR51075

5. Galactitol-1-phosphate dehydrogenase, EC 1.1.1.251
   Galactitol 1-phosphate + NAD+ <=> H+ + NADH + D-Tagatose 6-phosphate  (cytosol)
   Genes: ECP02989427_RS11325
   MetaNetX MNXR2713

6. b-galactosidase, EC 3.2.1.23
   H2O + Lactose => D-Galactose + D-glucose  (cytosol)
   Genes: ECP02989427_RS01680
   MetaNetX MNXR93705

7. Galactokinase, EC 2.7.1.6
   ATP + D-Galactose => ADP + D-galactopyranose 1-phosphate + H+  (cytosol)
   Genes: ECP02989427_RS04050
   MetaNetX MNXR32659

8. Galactose-1-Phosphate Uridylyltransferase, EC 2.7.7.10, 2.7.7.64
   D-galactopyranose 1-phosphate + H+ + UTP <=> Diphosphate + UDP-D-galactose(2-)  (cytosol)
   Genes: ECP02989427_RS04055
   Rhea 14212; KEGG R00502; MetaNetX MNXR100014

9. UDPglucose 4-Epimerase, EC 5.1.3.2
   UDPglucose <=> UDP-D-galactose(2-)  (cytosol)
   Genes: ECP02989427_RS04060
   KEGG R00291; MetaNetX MNXR105057

10. UDPglucose-Hexose-1-Phosphate Uridylyltransferase, EC 2.7.7.12
   D-galactopyranose 1-phosphate + UDPglucose <=> D-Glucose 1-phosphate + UDP-D-galactose(2-)  (cytosol)
   KEGG R00955; MetaNetX MNXR105090

11. UTP-Glucose-1-Phosphate Uridylyltransferase, EC 2.7.7.9
   D-Glucose 1-phosphate + H+ + UTP <=> Diphosphate + UDPglucose  (cytosol)
   Genes: ECP02989427_RS11090 or ECP02989427_RS06890
   MetaNetX MNXR69105